Metabolic pathways - Austrofundulus limnaeus (annual killifish) (part 13 of 13)
KEGG pathway alim01100
Organism: Austrofundulus limnaeus (annual killifish) (Eukaryotes > Animals > Fishes > other Teleostei)
Genes are placed on KEGG's reference pathway by orthology. The organism may not use every step.

## Further reactions
1-Phosphatidyl-1D-myo-inositol 3,5-bisphosphate <=> 1-Phosphatidyl-1D-myo-inositol 3-phosphate. ATP + 1-Phosphatidyl-1D-myo-inositol 3-phosphate <=> ADP + 1-Phosphatidyl-1D-myo-inositol 3,5-bisphosphate (R05802, EC 2.7.1.150). Catalysed by 1-phosphatidylinositol-3-phosphate 5-kinase: 106534873, 106535441.
Sialyl-Tn antigen <=> Tn antigen. CMP-N-acetylneuraminate + Tn antigen <=> CMP + Sialyl-Tn antigen (R05911, EC 2.4.3.3). Catalysed by alpha-N-acetylgalactosaminide alpha-2,6-sialyltransferase (sialyltransferase 7A): 106516657, 106516659, 106516660.
GT1aalpha <=> GD1a. CMP-N-acetylneuraminate + GD1a <=> CMP + GT1aalpha (R05945). Catalysed by N-acetylgalactosaminide alpha-2,6-sialyltransferase (sialyltransferase 7F): st6galnac6 (106516296).
GQ1balpha <=> GT1b. CMP-N-acetylneuraminate + GT1b <=> CMP + GQ1balpha (R05951). Catalysed by N-acetylgalactosaminide alpha-2,6-sialyltransferase (sialyltransferase 7F): st6galnac6.
GD1a <=> GM1b. CMP-N-acetylneuraminate + GM1b <=> CMP + GD1a (R05959, EC 2.4.3.7). Catalysed by N-acetylgalactosaminide alpha-2,6-sialyltransferase (sialyltransferase 7C): st6galnac3; N-acetylgalactosaminide alpha-2,6-sialyltransferase (sialyltransferase 7D): st6galnac4; N-acetylgalactosaminide alpha-2,6-sialyltransferase (sialyltransferase 7E): st6galnac5b (106513885), st6galnac5a (106520776); N-acetylgalactosaminide alpha-2,6-sialyltransferase (sialyltransferase 7F): st6galnac6.
Forssman antigen <=> Globoside. UDP-N-acetyl-D-galactosamine + Globoside <=> UDP + Forssman antigen (R05965, EC 2.4.1.88). Catalysed by globoside alpha-N-acetylgalactosaminyltransferase: 106511352, 106523577, 106528111.
Forssman antigen <=> Globoside. H2O + Forssman antigen <=> N-Acetyl-D-galactosamine + Globoside (R05966, EC 3.2.1.49). Catalysed by alpha-N-acetylgalactosaminidase: naga (106520049).
Sialyl-3-paragloboside <=> IV3NeuAc,III3Fuc-nLc4Cer. GDP-L-fucose + Sialyl-3-paragloboside <=> GDP + IV3NeuAc,III3Fuc-nLc4Cer (R06075, EC 2.4.1.-). Catalysed by galactoside alpha-1,3-fucosyltransferase 4: 106519395; galactoside alpha-1,3-fucosyltransferase 7: fut7 (106514410).
L-Allothreonine <=> Glycine. L-Allothreonine <=> Glycine + Acetaldehyde (R06171, EC 4.1.2.48). Catalysed by threonine aldolase: tha1.
20-HETE <=> Arachidonate. Arachidonate + [Reduced NADPH---hemoprotein reductase] + Oxygen <=> 20-HETE + [Oxidized NADPH---hemoprotein reductase] + H2O (R07041, EC 1.14.14.80). Catalysed by long-chain fatty acid omega-monooxygenase: cyp2u1 (106517064).
11H-14,15-EETA <=> 15(S)-HPETE. 15(S)-HPETE <=> 11H-14,15-EETA (R07043, EC 1.14.14.1). Catalysed by cytochrome P450 family 2 subfamily J: 106517296, 106517297, 106517298.
15(S)-HPETE <=> (15S)-15-Hydroxy-5,8,11-cis-13-trans-eicosatetraenoate. 2 Glutathione + 15(S)-HPETE <=> Glutathione disulfide + (15S)-15-Hydroxy-5,8,11-cis-13-trans-eicosatetraenoate + H2O (R07035, EC 1.11.1.12). Catalysed by phospholipid-hydroperoxide glutathione peroxidase: gpx4.
15(S)-HPETE <=> 15H-11,12-EETA (R07042, EC 1.14.14.1). Catalysed by cytochrome P450 family 2 subfamily J: 106517296, 106517297, 106517298.
15H-11,12-EETA <=> 11,12,15-THETA. 15H-11,12-EETA + H2O <=> 11,12,15-THETA (R07044, EC 1.14.14.1). Catalysed by cytochrome P450 family 2 subfamily J: 106517296, 106517297, 106517298.
11H-14,15-EETA <=> 11,14,15-THETA. 11H-14,15-EETA + H2O <=> 11,14,15-THETA (R07045, EC 1.14.14.1). Catalysed by cytochrome P450 family 2 subfamily J: 106517296, 106517297, 106517298.
19(S)-HETE <=> Arachidonate. Arachidonate + [Reduced NADPH---hemoprotein reductase] + Oxygen <=> 19(S)-HETE + [Oxidized NADPH---hemoprotein reductase] + H2O (R07046, EC 1.14.14.1, 1.14.14.80). Catalysed by cytochrome P450 family 2 subfamily J: 106517296, 106517297, 106517298; long-chain fatty acid omega-monooxygenase: cyp2u1.
9(10)-EpOME <=> Linoleate. Linoleate + Oxygen + NADPH + H+ <=> 9(10)-EpOME + NADP+ + H2O (R07055, EC 1.14.14.1). Catalysed by cytochrome P450 family 2 subfamily J: 106517296, 106517297, 106517298; cytochrome P450 family 3 subfamily A: 106515376, 106519642.
12(13)-EpOME <=> Linoleate. Linoleate + Oxygen + NADPH + H+ <=> 12(13)-EpOME + NADP+ + H2O (R07056, EC 1.14.14.1). Catalysed by cytochrome P450 family 2 subfamily J: 106517296, 106517297, 106517298; cytochrome P450 family 3 subfamily A: 106515376, 106519642.
1-(1-Alkenyl)-sn-glycero-3-phosphoethanolamine <=> O-1-Alk-1-enyl-2-acyl-sn-glycero-3-phosphoethanolamine. O-1-Alk-1-enyl-2-acyl-sn-glycero-3-phosphoethanolamine + H2O <=> 1-(1-Alkenyl)-sn-glycero-3-phosphoethanolamine + Carboxylate (R07379, EC 3.1.1.4). Catalysed by secretory phospholipase A2: 106511958, pla2g1b, pla2g12b, pla2g12a, 106520127, 106521129, 106525211, 106526913, pla2g10, proca1, 106529959, 106529961, 106532685, 106537396; phospholipase B1, membrane-associated: 106518443, 106525691; cytosolic phospholipase A2: pla2g4ab, 106529930, 106529932; calcium-independent phospholipase A2: pla2g6; HRAS-like suppressor 3: 106536320.
1-(1-Alkenyl)-sn-glycero-3-phosphoethanolamine <=> 1-(1-Alkenyl)-sn-glycero-3-phosphate. 1-(1-Alkenyl)-sn-glycero-3-phosphoethanolamine + H2O <=> 1-(1-Alkenyl)-sn-glycero-3-phosphate + Ethanolamine (R07388, EC 3.1.4.39). Catalysed by ectonucleotide pyrophosphatase/phosphodiesterase family member 2: 106530238, enpp2 (106533396); lysophospholipase D: gdpd3a (106516479), gdpd1 (106524378), 106536833.
4-Fluoromuconolactone <=> 2-Maleylacetate. 4-Fluoromuconolactone + H2O <=> 2-Maleylacetate + Hydrofluoric acid (R08121, EC 3.1.1.45). Catalysed by carboxymethylenebutenolidase: cmbl.
9-cis-Retinol <=> 9-cis-Retinal. 9-cis-Retinol + NAD+ <=> 9-cis-Retinal + NADH + H+ (R08382, EC 1.1.1.315). Catalysed by 11-cis-retinol dehydrogenase / 3alpha-hydroxysteroid dehydrogenase: rdh5.
9-cis-Retinal <=> 9-cis-Retinoic acid. 9-cis-Retinal + NAD+ + H2O <=> 9-cis-Retinoic acid + NADH + H+ (R08385, EC 1.2.1.36). Catalysed by retinal dehydrogenase: aldh1a2.
9-cis-Retinol <=> 9-cis-Retinal. 9-cis-Retinol + NADP+ <=> 9-cis-Retinal + NADPH + H+ (R08383, EC 1.1.1.-). Catalysed by dehydrogenase/reductase SDR family member 4: dhrs4; retinol dehydrogenase 12: 106512201, 106514340, rdh12l, si:dkey-73n8.3, si:ch211-107o10.3, rdh12, crdhl.
Allopregnanolone <=> 5alpha-Pregnane-3alpha,17alpha-diol-20-one. Allopregnanolone + [Reduced NADPH---hemoprotein reductase] + Oxygen <=> 5alpha-Pregnane-3alpha,17alpha-diol-20-one + [Oxidized NADPH---hemoprotein reductase] + H2O (R13213, EC 1.14.14.19). Catalysed by steroid 17alpha-monooxygenase / 17alpha-hydroxyprogesterone deacetylase: cyp17a2, cyp17a1.
N-Acetyl-D-galactosamine <=> N-Acetyl-alpha-D-galactosamine 1-phosphate. N-Acetyl-D-galactosamine + ATP <=> N-Acetyl-alpha-D-galactosamine 1-phosphate + ADP (R08967, EC 2.7.1.157). Catalysed by N-acetylgalactosamine kinase: galk2 (106526835).
Links Long-chain acyl-CoA and CoA. Long-chain acyl-CoA + H2O <=> Long-chain fatty acid + CoA (R09450, EC 3.1.2.2). Catalysed by acyl-coenzyme A thioesterase 1/2/4: 106510967, 106512283, 106513288, 106520810, acot20, 106530977, 106533662, 106534191, 106536908, 106537315; acyl-coenzyme A thioesterase THEM4: them4 (106533283); acyl-coenzyme A thioesterase 7: acot7; acyl-coenzyme A thioesterase MBLAC2: mblac2 (106520436).
Prostaglandin F2alpha <=> Prostaglandin H2. Thioredoxin + Prostaglandin H2 <=> Thioredoxin disulfide + Prostaglandin F2alpha (R09506, EC 1.11.1.20). Catalysed by prostamide/prostaglandin F2alpha synthase: prxl2b (106513842).
FADH2 <=> FAD. FAD + NADPH + H+ <=> FADH2 + NADP+ (R09520, EC 1.5.1.30). Catalysed by biliverdin reductase / flavin reductase: blvrb.
Phosphatidylinositol-3,4,5-trisphosphate <=> 1-Phosphatidyl-1D-myo-inositol 3,4-bisphosphate. Phosphatidylinositol-3,4,5-trisphosphate + H2O <=> 1-Phosphatidyl-1D-myo-inositol 3,4-bisphosphate + Orthophosphate (R09827, EC 3.1.3.36, 3.1.3.86). Catalysed by inositol polyphosphate 5-phosphatase INPP5B/F: ocrl, inpp5b; phosphatidylinositol-3,4,5-trisphosphate 5-phosphatase 1: inpp5d (106527460); phosphatidylinositol-3,4,5-trisphosphate 5-phosphatase 2: inppl1b (106515304), inppl1a (106517268); inositol polyphosphate 5-phosphatase INPP5E: 106510879, inpp5e; synaptojanin: synj1.
Leukotriene C4 <=> Leukotriene D4. Leukotriene C4 + H2O <=> Leukotriene D4 + L-Glutamate (R09875, EC 3.4.19.14). Catalysed by gamma-glutamyltranspeptidase / glutathione hydrolase / leukotriene-C4 hydrolase: ggt1b, ggt5b, ggt5a, ggt1a.
2,3-Epoxymenaquinone <=> Menaquinol. 2,3-Epoxymenaquinone + Gla protein + H2O <=> Menaquinol + Gla protein precursor + CO2 + Oxygen (R09991, EC 4.1.1.90). Catalysed by vitamin K-dependent gamma-carboxylase: ggcx.
2,3-Epoxymenaquinone <=> Menaquinone. 2,3-Epoxymenaquinone + Dithiothreitol <=> Menaquinone + Oxidized dithiothreitol + H2O (R09992, EC 1.17.4.4). Catalysed by vitamin-K-epoxide reductase (warfarin-sensitive): vkorc1, vkorc1l1.
Linamarin <=> Acetone cyanohydrin. Linamarin + H2O <=> Acetone cyanohydrin + beta-D-Glucose (R10040, EC 3.2.1.21). Catalysed by beta-glucosidase: gba3.
N-Acetylaspartylglutamate <=> N-Acetyl-L-aspartate. ATP + N-Acetyl-L-aspartate + L-Glutamate <=> ADP + Orthophosphate + N-Acetylaspartylglutamate (R10678, EC 6.3.2.41). Catalysed by beta-citrylglutamate/N-acetylaspartylglutamate synthase: rimkla.
Very-long-chain (3R)-3-hydroxyacyl-CoA <=> Very-long-chain 3-oxoacyl-CoA. Very-long-chain (3R)-3-hydroxyacyl-CoA + NADP+ <=> Very-long-chain 3-oxoacyl-CoA + NADPH + H+ (R10826, EC 1.1.1.330). Catalysed by 17beta-estradiol 17-dehydrogenase / very-long-chain 3-oxoacyl-CoA reductase: hsd20b2, hsd17b12b, hsd17b12a.
Very-long-chain (3R)-3-hydroxyacyl-CoA <=> Very-long-chain trans-2,3-dehydroacyl-CoA. Very-long-chain (3R)-3-hydroxyacyl-CoA <=> Very-long-chain trans-2,3-dehydroacyl-CoA + H2O (R10827, EC 4.2.1.134). Catalysed by very-long-chain (3R)-3-hydroxyacyl-CoA dehydratase: 106514402, hacd1 (106520970), 106524716, hacd4 (106526456), hacd2 (106534812).
1-Phosphatidyl-1D-myo-inositol 3,5-bisphosphate <=> 1-Phosphatidyl-1D-myo-inositol 5-phosphate. 1-Phosphatidyl-1D-myo-inositol 3,5-bisphosphate + H2O <=> 1-Phosphatidyl-1D-myo-inositol 5-phosphate + Orthophosphate (R10928, EC 3.1.3.95). Catalysed by myotubularin: mtm1; myotubularin-related protein 1/2: mtmr2 (106531999), 106533121; myotubularin-related protein 3/4: mtmr4 (106528046), mtmr3 (106529460); myotubularin-related protein 6/7/8: mtmr6 (106517568), mtmr7a (106528859), 106533785; myotubularin-related protein 14: mtmr14 (106519064).
1-Phosphatidyl-1D-myo-inositol 5-phosphate <=> 1-Phosphatidyl-D-myo-inositol 4,5-bisphosphate. ATP + 1-Phosphatidyl-1D-myo-inositol 5-phosphate <=> ADP + 1-Phosphatidyl-D-myo-inositol 4,5-bisphosphate (R05803, EC 2.7.1.149). Catalysed by 1-phosphatidylinositol-5-phosphate 4-kinase: pip4k2aa (106517543), 106518074, pip4k2b (106526922), pip4k2ca (106527630).
(S)-2-Aminobutanoate <=> 2-Oxobutanoate. (S)-2-Aminobutanoate + 2-Oxoglutarate <=> 2-Oxobutanoate + L-Glutamate (R10991, EC 2.6.1.42). Catalysed by branched-chain amino acid aminotransferase: bcat2.
(S)-2-Aminobutanoate <=> 2-Oxobutanoate. L-Alanine + 2-Oxobutanoate <=> Pyruvate + (S)-2-Aminobutanoate (R10992, EC 2.6.1.44). Catalysed by alanine-glyoxylate transaminase / (R)-3-amino-2-methylpropionate-pyruvate transaminase: agxt2.
(S)-2-Aminobutanoate <=> gamma-L-Glutamyl-L-2-aminobutyrate. ATP + L-Glutamate + (S)-2-Aminobutanoate <=> ADP + Orthophosphate + gamma-L-Glutamyl-L-2-aminobutyrate (R10993, EC 6.3.2.2). Catalysed by glutamate---cysteine ligase catalytic subunit: gclc; glutamate---cysteine ligase regulatory subunit: gclm.
gamma-L-Glutamyl-L-2-aminobutyrate <=> Ophthalmate. ATP + gamma-L-Glutamyl-L-2-aminobutyrate + Glycine <=> ADP + Orthophosphate + Ophthalmate (R10994, EC 6.3.2.3). Catalysed by glutathione synthase: gss.
1-Phosphatidyl-1D-myo-inositol 3,5-bisphosphate <=> 1-Phosphatidyl-1D-myo-inositol 3-phosphate. 1-Phosphatidyl-1D-myo-inositol 3,5-bisphosphate + H2O <=> 1-Phosphatidyl-1D-myo-inositol 3-phosphate + Orthophosphate (R12124, EC 3.1.3.-). Catalysed by phosphatidylinositol 3,5-bisphosphate 5-phosphatase: fig4a (106519768).
Polyprenol <=> Dolichol. Dolichol + NADP+ <=> Polyprenol + NADPH + H+ (R12299, EC 1.3.1.94). Catalysed by 3-oxo-5-alpha-steroid 4-dehydrogenase 3 / polyprenol reductase: srd5a3.
Dolichol <=> Dolichyl phosphate. CTP + Dolichol <=> CDP + Dolichyl phosphate (R01018, EC 2.7.1.108). Catalysed by dolichol kinase: dolk (106516281).
Dolichol <=> Dolichal. Dolichol + NADP+ <=> Dolichal + NADPH + H+ (R13403, EC 1.1.1.441). Catalysed by polyprenol dehydrogenase [NAD(P)H]: dhrsx (106519740), dhrsx (106536778).
Dolichal <=> ditrans,polycis-Polyprenal. Dolichal + NADP+ <=> ditrans,polycis-Polyprenal + NADPH + H+ (R13444, EC 1.3.1.94). Catalysed by 3-oxo-5-alpha-steroid 4-dehydrogenase 3 / polyprenol reductase: srd5a3.
C22972 <=> C22966 + Hexadecanoic acid. C22972 + H2O <=> C22966 + Hexadecanoic acid (R12687, EC 3.-.-.-). Catalysed by GPI inositol-deacylase: pgap1.
C22966 <=> C22967. C22966 + H2O <=> C22967 + Unsaturated fatty acid (R13395, EC 3.1.1.-). Catalysed by post-GPI attachment to proteins factor 3: pgap3.
Daidzin <=> Daidzein. Daidzin + H2O <=> Daidzein + beta-D-Glucose (R13051, EC 3.2.1.21). Catalysed by beta-glucosidase: gba3.
5alpha-Pregnane-3,20-dione <=> 5alpha-Pregnan-17alpha-ol-3,20-dione. 5alpha-Pregnane-3,20-dione + [Reduced NADPH---hemoprotein reductase] + Oxygen <=> 5alpha-Pregnan-17alpha-ol-3,20-dione + [Oxidized NADPH---hemoprotein reductase] + H2O (R13212, EC 1.14.14.19). Catalysed by steroid 17alpha-monooxygenase / 17alpha-hydroxyprogesterone deacetylase: cyp17a2, cyp17a1.
(GlcN)1 (Man)3 (EtN)2 (P)2 (protein)1 (Ino-P)1 <=> (GalNAc)1 (GlcN)1 (Man)3 (EtN)2 (P)2 (protein)1 (Ino-P)1. UDP-N-acetyl-D-galactosamine + G13046 <=> UDP + G13350 (R13390). Catalysed by post-GPI attachment to proteins factor 4: pgap4 (106511213).
(GalNAc)1 (GlcN)1 (Man)3 (EtN)2 (P)2 (protein)1 (Ino-P)1 <=> (Gal)1 (GalNAc)1 (GlcN)1 (Man)3 (EtN)2 (P)2 (protein)1 (Ino-P)1. UDP-D-galactose + G13350 <=> UDP + G13351 (R13391, EC 2.4.1.62). Catalysed by ganglioside galactosyltransferase: b3galt4.
Polyprenol <=> ditrans,polycis-Polyprenal. Polyprenol + NAD+ <=> ditrans,polycis-Polyprenal + NADH + H+ (R13402, EC 1.1.1.441). Catalysed by polyprenol dehydrogenase [NAD(P)H]: dhrsx.
21-Deoxycortisol <=> 11beta-Hydroxyandrost-4-ene-3,17-dione. 21-Deoxycortisol + [Reduced NADPH---hemoprotein reductase] + Oxygen <=> 11beta-Hydroxyandrost-4-ene-3,17-dione + Acetate + [Oxidized NADPH---hemoprotein reductase] + H2O (R13460, EC 1.14.14.32). Catalysed by steroid 17alpha-monooxygenase / 17alpha-hydroxyprogesterone deacetylase: cyp17a2, cyp17a1.
Acyl-[acyl-carrier protein] + Malonyl-[acyl-carrier protein] <=> 3-Oxoacyl-[acyl-carrier protein] + CO2 + Acyl-carrier protein (R02768, EC 2.3.1.179). Catalysed by 3-oxoacyl-[acyl-carrier-protein] synthase II: oxsm.

## Other genes on the map
uqcrfs1 (106516676): cytochrome b-c1 complex subunit Rieske, mitochondrial [K00411; EC 7.1.1.8]
cyc1 (106523347): ubiquinol-cytochrome c reductase cytochrome c1 subunit [K00413]
uqcrc1 (106518502): cytochrome b-c1 complex subunit 1, mitochondrial [K00414]
uqcrc2b (106528788): cytochrome b-c1 complex subunit 2, mitochondrial [K00415]
uqcrb (106536031): ubiquinol-cytochrome c reductase subunit 7 [K00417]
uqcrq (106517914): ubiquinol-cytochrome c reductase subunit 8 [K00418]
uqcr10 (106514459): ubiquinol-cytochrome c reductase subunit 9 [K00419]
uqcr11 (106526448): ubiquinol-cytochrome c reductase subunit 10 [K00420]
scdb (106515310): acyl-CoA desaturase-like [K00507; EC 1.14.19.1]
scd (106516573): acyl-CoA desaturase [K00507; EC 1.14.19.1]
b3gat1a (106525648): galactosylgalactosylxylosylprotein 3-beta-glucuronosyltransferase 1 isoform X1 [K00735; EC 2.4.1.135]
st6gal2a (106519824): beta-galactoside alpha-2,6-sialyltransferase 2 [K00779; EC 2.4.3.1]
glceb (106512969): D-glucuronyl C5-epimerase [K01793; EC 5.1.3.17]
atp5pb (106525851): F-type H+-transporting ATPase subunit b [K02127]
atp5mc3a (106512884): F-type H+-transporting ATPase subunit c [K02128]
106513988: F-type H+-transporting ATPase subunit c [K02128]
atp5mf (106520669): F-type H+-transporting ATPase subunit f [K02130]
106511469: F-type H+-transporting ATPase subunit 6 [K02131]
atp5pf (106524661): F-type H+-transporting ATPase subunit 6 [K02131]
atp5f1b (106523291): ATP synthase subunit beta, mitochondrial [K02133; EC 7.1.2.2]
atp5f1d (106514997): F-type H+-transporting ATPase subunit delta [K02134]
atp5f1e (106513056): F-type H+-transporting ATPase subunit epsilon [K02135]
atp5f1c (106524426): F-type H+-transporting ATPase subunit gamma [K02136]
atp5po (106517783): F-type H+-transporting ATPase subunit O [K02137]
atp5pd (106521093): F-type H+-transporting ATPase subunit d [K02138]
atp5mg (106511052): F-type H+-transporting ATPase subunit g [K02140]
atp6v1h (106524526): V-type proton ATPase subunit H [K02144]
atp6v1ab (106513412): V-type proton ATPase catalytic subunit A [K02145; EC 7.1.2.2]
106526133: V-type proton ATPase catalytic subunit A [K02145; EC 7.1.2.2]
atp6v0d1 (106526755): V-type proton ATPase subunit d 1 [K02146]
106534494: V-type proton ATPase subunit d 1-like [K02146]
atp6v1c1b (106515798): V-type H+-transporting ATPase subunit C [K02148]
atp6v1c2 (106518195): V-type H+-transporting ATPase subunit C [K02148]
atp6v1c1 (106528375): V-type H+-transporting ATPase subunit C [K02148]
atp6v1d (106522463): V-type H+-transporting ATPase subunit D [K02149]
106511839: V-type proton ATPase subunit F [K02151]
atp6v1g1 (106512071): V-type H+-transporting ATPase subunit G [K02152]
atp6v0e1 (106521913): V-type H+-transporting ATPase subunit e [K02153]
atp6v0a2a (106514499): V-type proton ATPase 116 kDa subunit a isoform 2-like [K02154]
tcirg1b (106517239): V-type proton ATPase 116 kDa subunit a isoform 3-like isoform X1 [K02154]
atp6v0a2b (106521672): V-type proton ATPase 116 kDa subunit a isoform 2 [K02154]
atp6v0a1a (106528122): V-type proton ATPase 116 kDa subunit a isoform 1 isoform X1 [K02154]
atp6v0a1b (106532937): V-type proton ATPase 116 kDa subunit a isoform 1-like isoform X1 [K02154]
atp6v0ca (106516477): V-type proton ATPase 16 kDa proteolipid subunit [K02155]
atp6v0cb (106517404): V-type proton ATPase 16 kDa proteolipid subunit [K02155]
cox11 (106528229): cytochrome c oxidase assembly protein COX11, mitochondrial [K02258]
cox4i1 (106535105): cytochrome c oxidase subunit 4 isoform 1, mitochondrial [K02263]
cox5ba (106524408): cytochrome c oxidase subunit 5b [K02265]
cox6a1 (106522542): cytochrome c oxidase subunit 6a [K02266]
cox6c (106525028): cytochrome c oxidase subunit 6c [K02268]
cox7a2l (106516623): cytochrome c oxidase subunit 7a [K02270]
cox7b (106532898): cytochrome c oxidase subunit 7b [K02271]
cox7c (106517506): cytochrome c oxidase subunit 7c [K02272]
cox8a (106521225): cytochrome c oxidase subunit 8 [K02273]
fuom (106520051): fucose mutarotase isoform X1 [K02431; EC 5.1.3.29]
gnpda1 (106517924): glucosamine-6-phosphate isomerase 1-like [K02564; EC 3.5.99.6]
106521223: glucosamine-6-phosphate isomerase 2 [K02564; EC 3.5.99.6]
106534414: glucosamine-6-phosphate isomerase 1 [K02564; EC 3.5.99.6]
ndst1a (106517420): LOW QUALITY PROTEIN: bifunctional heparan sulfate N-deacetylase/N-sulfotransferase 1 [K02576; EC 3.5.1.-, 2.8.2.8]
ndst2 (106537134): LOW QUALITY PROTEIN: bifunctional heparan sulfate N-deacetylase/N-sulfotransferase 2 [K02577; EC 3.5.1.-, 2.8.2.8]
ndst3 (106517141): bifunctional heparan sulfate N-deacetylase/N-sulfotransferase 4-like isoform X1 [K02579; EC 3.5.1.-, 2.8.2.8]
slc33a1 (106520614): acetyl-coenzyme A transporter 1 [K03372; EC 2.3.1.-]
atp6v0b (106532869): V-type proton ATPase 21 kDa proteolipid subunit [K03661]
atp6ap1a (106533687): V-type proton ATPase subunit S1-like [K03662]
106535376: V-type proton ATPase subunit S1-like [K03662]
ndufs4 (106519900): NADH dehydrogenase (ubiquinone) Fe-S protein 4 [K03937]
ndufs5 (106529123): NADH dehydrogenase (ubiquinone) Fe-S protein 5 [K03938]
ndufs6 (106532377): NADH dehydrogenase (ubiquinone) Fe-S protein 6 [K03939]
ndufv3 (106521800): NADH dehydrogenase (ubiquinone) flavoprotein 3 [K03944]
ndufa1 (106514641): NADH dehydrogenase (ubiquinone) 1 alpha subcomplex subunit 1 [K03945]
ndufa2 (106532994): NADH dehydrogenase (ubiquinone) 1 alpha subcomplex subunit 2 [K03946]
ndufa3 (106520540): NADH dehydrogenase (ubiquinone) 1 alpha subcomplex subunit 3 [K03947]
ndufa6 (106520711): NADH dehydrogenase (ubiquinone) 1 alpha subcomplex subunit 6 [K03950]
ndufa7 (106519223): NADH dehydrogenase (ubiquinone) 1 alpha subcomplex subunit 7 [K03951]
ndufa8 (106514542): NADH dehydrogenase (ubiquinone) 1 alpha subcomplex subunit 8 [K03952]
ndufa10 (106534426): NADH dehydrogenase (ubiquinone) 1 alpha subcomplex subunit 10 [K03954]
ndufab1b (106534239): NADH dehydrogenase (ubiquinone) 1 alpha/beta subcomplex 1, acyl-carrier protein [K03955]
ndufa11 (106523861): NADH dehydrogenase (ubiquinone) 1 alpha subcomplex subunit 11 [K03956]
ndufb2 (106514827): NADH dehydrogenase (ubiquinone) 1 beta subcomplex subunit 2 [K03958]
ndufb3 (106517930): NADH dehydrogenase (ubiquinone) 1 beta subcomplex subunit 3 [K03959]
ndufb4 (106524793): NADH dehydrogenase (ubiquinone) 1 beta subcomplex subunit 4 [K03960]
ndufb5 (106511531): NADH dehydrogenase (ubiquinone) 1 beta subcomplex subunit 5 [K03961]
ndufb6 (106535486): NADH dehydrogenase (ubiquinone) 1 beta subcomplex subunit 6 [K03962]
ndufb7 (106530388): NADH dehydrogenase (ubiquinone) 1 beta subcomplex subunit 7 [K03963]
ndufb8 (106516575): NADH dehydrogenase (ubiquinone) 1 beta subcomplex subunit 8 [K03964]
ndufb9 (106523611): NADH dehydrogenase (ubiquinone) 1 beta subcomplex subunit 9 [K03965]
ndufb10 (106522049): NADH dehydrogenase (ubiquinone) 1 beta subcomplex subunit 10 [K03966]
ndufc2 (106520590): NADH dehydrogenase (ubiquinone) 1 subunit C2 [K03968]
gpaa1 (106532585): GPI-anchor transamidase subunit GAA1 [K05289]
pigk (106520773): GPI-anchor transamidase subunit K [K05290]
pigs (106514089): GPI-anchor transamidase subunit S [K05291]
pigt (106522676): GPI-anchor transamidase subunit T [K05292]
pigu (106534338): GPI-anchor transamidase subunit U [K05293]
106533922: cytochrome c isoform X1 [K08738]
b4galnt3b (106514300): beta-1,4-N-acetylgalactosaminyltransferase 3 [K09656; EC 2.4.1.244]
b4galnt4a (106515656): N-acetyl-beta-glucosaminyl-glycoprotein 4-beta-N-acetylgalactosaminyltransferase 1 [K09657; EC 2.4.1.244]
chst8 (106527044): carbohydrate sulfotransferase 8 isoform X1 [K09672; EC 2.8.2.-]
si:ch211-269c21.2 (106531028): carbohydrate sulfotransferase 8-like [K09672; EC 2.8.2.-]
chst10 (106529294): carbohydrate sulfotransferase 10 [K09674; EC 2.8.2.-]
b3gat2 (106515317): galactosylgalactosylxylosylprotein 3-beta-glucuronosyltransferase 2 [K10157; EC 2.4.1.135]
ndufb11 (106529345): NADH dehydrogenase (ubiquinone) 1 beta subcomplex subunit 11 [K11351]
ndufa12 (106534277): NADH dehydrogenase (ubiquinone) 1 alpha subcomplex subunit 12 [K11352]
ndufa13 (106537184): NADH dehydrogenase (ubiquinone) 1 alpha subcomplex subunit 13 [K11353]
pdhx (106515637): dihydrolipoamide dehydrogenase-binding protein of pyruvate dehydrogenase complex [K13997]
106531748: 6-phosphofructo-2-kinase/fructose-2, 6-bisphosphatase-like [K19028; EC 2.7.1.105, 3.1.3.46]
106535231: 6-phosphofructo-2-kinase/fructose-2, 6-bisphosphatase-like [K19028; EC 2.7.1.105, 3.1.3.46]
pfkfb2b (106518328): 6-phosphofructo-2-kinase/fructose-2, 6-bisphosphatase 2 isoform X1 [K19029; EC 2.7.1.105, 3.1.3.46]
106527996: 6-phosphofructo-2-kinase/fructose-2, 6-bisphosphatase 2-like [K19029; EC 2.7.1.105, 3.1.3.46]
pfkfb4b (106518006): 6-phosphofructo-2-kinase/fructose-2, 6-bisphosphatase 4-like isoform X1 [K19030; EC 2.7.1.105, 3.1.3.46]
106525175: 6-phosphofructo-2-kinase/fructose-2, 6-bisphosphatase 4-like isoform X1 [K19030; EC 2.7.1.105, 3.1.3.46]

## Modules complete in this genome
Steroid hormone biosynthesis, cholesterol => pregnenolone => progesterone (M00107)
C21-Steroid hormone biosynthesis, progesterone => cortisol/cortisone (M00109)
C19/C18-Steroid hormone biosynthesis, pregnenolone => androstenedione => estrone (M00110)
Serine biosynthesis, glycerate-3P => serine (M00020)
GABA (gamma-Aminobutyrate) shunt (M00027)
Thyroid hormone biosynthesis, tyrosine => triiodothyronine/thyroxine (M00043)
C10-C20 isoprenoid biosynthesis, non-plant eukaryotes (M00367)
Urea cycle (M00029)
Methionine degradation (M00035)
Ubiquinone biosynthesis, eukaryotes, 4-hydroxybenzoate + polyprenyl-PP => ubiquinone (M00128)
Pyrimidine degradation, uracil => beta-alanine, thymine => 3-aminoisobutanoate (M00046)
De novo purine biosynthesis, PRPP + glutamine => IMP (M00048)
Adenine ribonucleotide biosynthesis, IMP => ADP,ATP (M00049)
Guanine ribonucleotide biosynthesis, IMP => GDP,GTP (M00050)
Pyrimidine ribonucleotide biosynthesis, UMP => UDP/UTP,CDP/CTP (M00052)
Inositol phosphate metabolism, PI=> PIP2 => Ins(1,4,5)P3 => Ins(1,3,4,5)P4 (M00130)
Inositol phosphate metabolism, Ins(1,3,4,5)P4 => Ins(1,3,4)P3 => myo-inositol (M00131)
Inositol phosphate metabolism, Ins(1,3,4)P3 => phytate (M00132)
Polyamine biosynthesis, arginine => ornithine => putrescine (M00134)
Lysine degradation, lysine => saccharopine => acetoacetyl-CoA (M00032)
Deoxyribonucleotide biosynthesis, ADP/GDP/CDP/UDP => dATP/dGTP/dCTP/dUTP (M00053)
Methionine salvage pathway (M00034)
Leucine degradation, leucine => acetoacetate + acetyl-CoA (M00036)
beta-Oxidation, acyl-CoA synthesis (M00086)
GABA biosynthesis, eukaryotes, putrescine => GABA (M00135)
GPI-anchor biosynthesis, core oligosaccharide (M00065)
Lactosylceramide biosynthesis (M00066)
C1-unit interconversion, eukaryotes (M00141)
N-glycan precursor biosynthesis (M00055)
Glycosaminoglycan biosynthesis, linkage tetrasaccharide (M00057)
Glycosaminoglycan biosynthesis, chondroitin sulfate backbone (M00058)
Glycosaminoglycan biosynthesis, heparan sulfate backbone (M00059)
Cysteine biosynthesis, homocysteine + serine => cysteine (M00338)
Melatonin biosynthesis, animals, tryptophan => serotonin => melatonin (M00037)
Tryptophan metabolism, tryptophan => kynurenine => 2-aminomuconate (M00038)
Catecholamine biosynthesis, tyrosine => dopamine => noradrenaline => adrenaline (M00042)
Tyrosine degradation, tyrosine => homogentisate (M00044)
Histidine degradation, histidine => N-formiminoglutamate => glutamate (M00045)
Creatine pathway (M00047)
NADH dehydrogenase (ubiquinone) Fe-S protein/flavoprotein complex, mitochondria (M00143)
Succinate dehydrogenase (ubiquinone) (M00148)
Citrate cycle, first carbon oxidation, oxaloacetate => 2-oxoglutarate (M00010)
Citrate cycle, second carbon oxidation, 2-oxoglutarate => oxaloacetate (M00011)
Glycolysis, core module involving three-carbon compounds (M00002)
Gluconeogenesis, oxaloacetate => fructose-6P (M00003)
Pentose phosphate pathway (Pentose phosphate cycle) (M00004)
PRPP biosynthesis, ribose-5P => PRPP (M00005)
Pentose phosphate pathway, oxidative phase, glucose-6P => ribulose-5P (M00006)
Glycolysis (Embden-Meyerhof pathway), glucose => pyruvate (M00001)
Glutathione biosynthesis, glutamate => glutathione (M00118)
Fatty acid elongation in endoplasmic reticulum (M00415)
Pentose phosphate pathway, non-oxidative phase, fructose-6P => ribose-5P (M00007)
Citrate cycle (TCA cycle, Krebs cycle) (M00009)
Cholecalciferol biosynthesis (M00103)
Glucuronate pathway (uronate pathway) (M00014)
Proline biosynthesis, glutamate => proline (M00015)
Coenzyme A biosynthesis, pantothenate => CoA (M00120)
Acylglycerol degradation (M00098)
Sphingosine biosynthesis (M00099)
Sphingosine degradation (M00100)
Cholesterol biosynthesis, FPP => cholesterol (M00101)
Propanoyl-CoA metabolism, propanoyl-CoA => succinyl-CoA (M00741)
Purine degradation, xanthine => urea (M00546)
UDP-Glc biosynthesis, Glc => UDP-Glc (M00549)
Betaine biosynthesis, choline => betaine (M00555)
Glycine cleavage system (M00621)
Galactose degradation, Leloir pathway, galactose => alpha-D-glucose-1P (M00632)
UDP-Gal biosynthesis, Gal => UDP-Gal (M00554)
Sulfoglycolipids biosynthesis, ceramide/1-alkyl-2-acylglycerol => sulfatide/seminolipid (M00067)
Glycosphingolipid biosynthesis, ganglio series, LacCer => GT3 (M00069)
Glycosphingolipid biosynthesis, lacto-series, LacCer => Lc4Cer (M00070)
Glycosphingolipid biosynthesis, neolacto-series, LacCer => nLc4Cer (M00071)
N-glycosylation by oligosaccharyltransferase (M00072)
N-glycan precursor trimming (M00073)
N-glycan biosynthesis, complex type (M00075)
Dermatan sulfate degradation (M00076)
Chondroitin sulfate degradation (M00077)
V-type ATPase, eukaryotes (M00160)
Heparan sulfate degradation (M00078)
Keratan sulfate degradation (M00079)
Fatty acid biosynthesis, initiation (M00082)
Fatty acid biosynthesis, elongation (M00083)
Pyruvate oxidation, pyruvate => acetyl-CoA (M00307)
Fatty acid elongation in mitochondria (M00085)
beta-Oxidation (M00087)
Triacylglycerol biosynthesis (M00089)
Phosphatidylcholine (PC) biosynthesis, choline => PC (M00090)
Phosphatidylcholine (PC) biosynthesis, PE => PC (M00091)
Phosphatidylethanolamine (PE) biosynthesis, ethanolamine => PE (M00092)
Ceramide biosynthesis (M00094)
beta-Oxidation, peroxisome, VLCFA (M00861)
Fatty acid biosynthesis in mitochondria, animals (M00873)
Heme biosynthesis, animals and fungi, glycine => heme (M00868)
Tetrahydrobiopterin biosynthesis, GTP => BH4 (M00842)
Arginine biosynthesis, ornithine => arginine (M00844)
Glycogen degradation, glycogen => glucose-6P (M00855)
Glycogen biosynthesis, glucose-1P => glycogen/starch (M00854)
Lipoic acid biosynthesis, eukaryotes, octanoyl-ACP => dihydrolipoyl-H (M00882)
Lipoic acid biosynthesis, animals and bacteria, octanoyl-ACP => dihydrolipoyl-H => dihydrolipoyl-E2 (M00883)
UDP-GlcNAc biosynthesis, eukaryotes, Fru-6P => UDP-GlcNAc (M00892)
O-glycan biosynthesis, mannose type (core M3) (M00872)
Pyrimidine deoxyribonucleotide biosynthesis, UDP => dTTP (M00938)
Proline degradation, proline => glutamate (M00970)
Proline metabolism (M00972)
Guanine ribonucleotide degradation, GMP => Urate (M00959)
CMP-Neu5Ac/Neu5Gc biosynthesis, animals, UDP-GlcNAc => CMP-Neu5Ac => CMP-Neu5Gc (M00955)
Betaine metabolism, animals, betaine => glycine (M00974)
Adenine ribonucleotide degradation, AMP => Urate (M00958)
NAD biosynthesis, tryptophan => quinolinate => NAD (M00912)
GDP-L-Fuc biosynthesis, GDP-Man => GDP-L-Fuc (M01016)
GPI-anchor remodeling (M00983)
UDP-GlcNAc biosynthesis, GlcNAc => UDP-GlcNAc (M01003)
GDP-Man biosynthesis, Man => GDP-Man (M01015)
GDP-L-Fuc biosynthesis, L-Fuc => GDP-L-Fuc (M01001)
GDP-Man biosynthesis, Fru-6P => GDP-Man (M01000)
C19-Steroid hormone biosynthesis, pregnenolone => testosterone => dihydrotestosterone (M00976)
